One subsystem of Halo_GEM_v1.1 (Halo-GEM), a genome-scale metabolic model of an organism that the file does not name: 24 reactions and 12 genes.

1. Cob(1)alamin transport via ton system (extermal)
   Cob(I)alamin [extracellular space] + H+ [periplasm] -> Cob(I)alamin [periplasm] + H+ [cytosol]
   Genes: TD01GL001454 and TD01GL001876 and TD01GL001877 and TD01GL002242

2. Coprogen transport via ton system (extracellular)
   H+ [periplasm] + Coprogen [extracellular space] -> H+ [cytosol] + Coprogen [periplasm]
   Genes: TD01GL001876 and TD01GL001877 and TD01GL002242 and TD01GL003596

3. Adenosylcobalimin transport via ton system (extermal)
   Adenosylcobalamin [extracellular space] + H+ [periplasm] -> Adenosylcobalamin [periplasm] + H+ [cytosol]
   Genes: TD01GL001454 and TD01GL001876 and TD01GL001877 and TD01GL002242

4. Fe-enterobactin transport via ton system (extracellular)
   Fe-enterobactin [extracellular space] + H+ [periplasm] -> Fe-enterobactin [periplasm] + H+ [cytosol]
   Genes: TD01GL001876 and TD01GL001877 and TD01GL002242 and TD01GL002881

5. Ferric-dicitrate transport via ton system (extracellular)
   Fe(III)dicitrate [extracellular space] + H+ [periplasm] -> Fe(III)dicitrate [periplasm] + H+ [cytosol]
   Genes: TD01GL001876 and TD01GL001877 and TD01GL002242 and TD01GL002881

6. Ferroxamine transport via ton system (extracellular)
   Generic ferrioxamine-Fe-III [extracellular space] + H+ [periplasm] -> Generic ferrioxamine-Fe-III [periplasm] + H+ [cytosol]
   Genes: TD01GL001876 and TD01GL001877 and TD01GL002242 and TD01GL003662

7. Cobinamide transport via ton system (extermal)
   Cobinamide [extracellular space] + H+ [periplasm] -> Cobinamide [periplasm] + H+ [cytosol]
   Genes: TD01GL001454 and TD01GL001876 and TD01GL001877 and TD01GL002242

8. Ferrichrome transport via ton system (extracellular)
   Ferrichrome [extracellular space] + H+ [periplasm] -> Ferrichrome [periplasm] + H+ [cytosol]
   Genes: TD01GL001876 and TD01GL001877 and TD01GL002242 and TD01GL003662

9. Fe(III)hydroxamine transport via ton system (extracellular)
   Fe(III)hydroxamate [extracellular space] + H+ [periplasm] -> Fe(III)hydroxamate [periplasm] + H+ [cytosol]
   Genes: TD01GL001876 and TD01GL001877 and TD01GL002242 and TD01GL003662

10. Ferric 2,3-dihydroxybenzoylserine transport via ton system (extracellular)
   H+ [periplasm] + Ferric 2,3-dihydroxybenzoylserine [extracellular space] -> H+ [cytosol] + Ferric 2,3-dihydroxybenzoylserine [periplasm]
   Genes: (TD01GL001000 and TD01GL001876 and TD01GL001877 and TD01GL002242) or (TD01GL001876 and TD01GL001877 and TD01GL002242 and TD01GL002881)

11. Chloramphenicol transport via TolC system
   Chloramphenicol [periplasm] + H+ [periplasm] -> Chloramphenicol [extracellular space] + H+ [cytosol]
   Genes: TD01GL001036 and TD01GL001037 and TD01GL001039

12. Fusidic acid transport via TolC system
   Fusidic acid [periplasm] + H+ [periplasm] -> Fusidic acid [extracellular space] + H+ [cytosol]
   Genes: TD01GL001036 and TD01GL001037 and TD01GL001039

13. Minocycline transport via TolC system
   Minocycline [periplasm] + H+ [periplasm] -> Minocycline [extracellular space] + H+ [cytosol]
   Genes: TD01GL001036 and TD01GL001037 and TD01GL001039

14. Tetracycline transport via TolC system
   Tetracycline [periplasm] + H+ [periplasm] -> Tetracycline [extracellular space] + H+ [cytosol]
   Genes: TD01GL001036 and TD01GL001037 and TD01GL001039

15. Novobiocin transport via TolC system
   Novobiocin [periplasm] + H+ [periplasm] -> Novobiocin [extracellular space] + H+ [cytosol]
   Genes: TD01GL001036 and TD01GL001037 and TD01GL001039

16. Rifampin transport via TolC system
   Rifampin [periplasm] + H+ [periplasm] -> Rifampin [extracellular space] + H+ [cytosol]
   Genes: TD01GL001036 and TD01GL001037 and TD01GL001039

17. Doxorubicin transport via TolC system
   Doxorubicin [periplasm] + H+ [periplasm] -> Doxorubicin [extracellular space] + H+ [cytosol]
   Genes: TD01GL001036 and TD01GL001037 and TD01GL001039

18. Hexadecanoate transport via facilitated irreversible diffusion (extracellular to periplasm)
   Hexadecanoate (n-C16:0) [extracellular space] -> Hexadecanoate (n-C16:0) [periplasm]
   Genes: TD01GL000477

19. Tetradecenoate transport via facilitated irreversible diffusion (extracellular to periplasm)
   Tetradecenoate (n-C14:1) [extracellular space] -> Tetradecenoate (n-C14:1) [periplasm]
   Genes: TD01GL000477

20. Hexadecenoate transport via facilitated irreversible diffusion (extracellular to periplasm)
   Hexadecenoate (n-C16:1) [extracellular space] -> Hexadecenoate (n-C16:1) [periplasm]
   Genes: TD01GL000477

21. Octadecenoate (n-C18:1) transport via facilitated irreversible diffusion (extracellular to periplasm)
   Octadecenoate (n-C18:1) [extracellular space] -> Octadecenoate (n-C18:1) [periplasm]
   Genes: TD01GL000477

22. Octadecanoate transport via facilitated irreversible diffusion (extracellular to periplasm)
   Octadecanoate (n-C18:0) [extracellular space] -> Octadecanoate (n-C18:0) [periplasm]
   Genes: TD01GL000477

23. Fatty acid (dodecanoate) transport via facilitated irreversible diffusion (extracellular to periplasm)
   Dodecanoate (n-C12:0) [extracellular space] -> Dodecanoate (n-C12:0) [periplasm]
   Genes: TD01GL000477

24. Tetradecanoate transport via facilitated irreversible diffusion (extracellular to periplasm)
   Tetradecanoate (n-C14:0) [extracellular space] -> Tetradecanoate (n-C14:0) [periplasm]
   Genes: TD01GL000477

Genes: TD01GL001454, TD01GL001876, TD01GL001877, TD01GL002242, TD01GL003596, TD01GL002881, TD01GL003662, TD01GL001000, TD01GL001036, TD01GL001037, TD01GL001039, TD01GL000477

Subsystem: Transport, Outer Membrane